One subsystem of KBase model GCF_001078275.1, a genome-scale metabolic model of Bordetella hinzii: 36 reactions and 42 genes.
The model file names no subsystems; reactions are grouped by the subsystem or pathway that their identifiers have in BiGG, VMH, KEGG or MetaCyc, so a group may be only a fragment of its pathway.

1. Butyryl-[acyl-carrier protein]:malonyl-CoA C-acyltransferase(decarboxylating, oxoacyl- and enoyl-reducing and thioester-hydrolysing), EC 1.3.1.10
   NADPH + 2 H+ + But-2-enoyl-[acyl-carrier protein] → NADP + Butyryl-ACP  (cytosol)
   Genes: ACR54_RS03030

2. butyryl-[acyl-carrier protein]:malonyl-[acyl-carrier-protein] C-acyltransferase (decarboxylating), EC 2.3.1.179, 2.3.1.180, 2.3.1.41
   Butyryl-ACP + Malonyl-acyl-carrierprotein- → CO2 + 3-Oxohexanoyl-[acp] + ACP  (cytosol)
   Genes: ACR54_RS16395 and ACR54_RS20915 and ACR54_RS20875 and ACR54_RS16375

3. (3R)-3-Hydroxyhexanoyl-[acyl-carrier-protein]:NADP+ oxidoreductase, EC 1.1.1.100, 2.3.1.85, 2.3.1.86
   NADP + D-3-Hydroxyhexanoyl-[acp] ⇌ NADPH + 3-Oxohexanoyl-[acp]  (cytosol)
   Genes: ACR54_RS08605 and ACR54_RS04245 and ACR54_RS08320 and ACR54_RS08315 and ACR54_RS16385 and ACR54_RS15765 and ACR54_RS21955 and ACR54_RS04910 and ACR54_RS22970 and ACR54_RS12400 and ACR54_RS19705 and ACR54_RS05515 and ACR54_RS08785 and ACR54_RS03250 and ACR54_RS04915 and ACR54_RS03415 and ACR54_RS18555 and ACR54_RS06340 and ACR54_RS04255 and ACR54_RS18795 and ACR54_RS06480 and ACR54_RS02935 and ACR54_RS02885 and ACR54_RS02910

4. [Acyl-carrier-protein] acetyltransferase
   CoA + H+ + hexadecanoyl-acp ⇌ Palmitoyl-CoA + ACP  (cytosol)
   Genes: ACR54_RS16390

5. Malonyl-CoA:[acyl-carrier-protein] S-malonyltransferase, EC 2.3.1.39, 2.3.1.85, 2.3.1.86
   H+ + Malonyl-CoA + ACP ⇌ CoA + Malonyl-acyl-carrierprotein-  (cytosol)
   Genes: ACR54_RS16390

6. hexanoyl-[acyl-carrier protein]:malonyl-[acyl-carrier-protein] C-acyltransferase (decarboxylating), EC 2.3.1.179, 2.3.1.180, 2.3.1.41
   H+ + Hexanoyl-ACP + Malonyl-acyl-carrierprotein- → CO2 + 3-oxooctanoyl-acp + ACP  (cytosol)
   Genes: ACR54_RS16395 and ACR54_RS16375 and ACR54_RS20915 and ACR54_RS20875

7. (3R)-3-Hydroxyoctanoyl-[acyl-carrier-protein]:NADP+ oxidoreductase, EC 1.1.1.100, 2.3.1.85, 2.3.1.86
   NADP + (R)-3-Hydroxyoctanoyl-[acyl-carrier protein] ⇌ NADPH + H+ + 3-oxooctanoyl-acp  (cytosol)
   Genes: ACR54_RS08605 and ACR54_RS08315 and ACR54_RS04245 and ACR54_RS08320 and ACR54_RS16385 and ACR54_RS15765 and ACR54_RS21955 and ACR54_RS04910 and ACR54_RS22970 and ACR54_RS12400 and ACR54_RS19705 and ACR54_RS05515 and ACR54_RS08785 and ACR54_RS03250 and ACR54_RS04915 and ACR54_RS03415 and ACR54_RS18555 and ACR54_RS06340 and ACR54_RS04255 and ACR54_RS18795 and ACR54_RS06480 and ACR54_RS02935 and ACR54_RS02885 and ACR54_RS02910

8. acetyl-CoA:[acyl-carrier-protein] S-acetyltransferase, EC 2.3.1.179, 2.3.1.180, 2.3.1.38
   Acetyl-CoA + ACP ⇌ CoA + Acetyl-ACP  (cytosol)
   Genes: ACR54_RS16395 and ACR54_RS20915 and ACR54_RS20875 and ACR54_RS16375

9. Acyl-[acyl-carrier-protein]:malonyl-[acyl-carrier-protein] C-acyltransferase (decarboxylating), EC 2.3.1.179, 2.3.1.180, 2.3.1.41
   Malonyl-acyl-carrierprotein- + Acetyl-ACP → CO2 + Acetoacetyl-ACP + ACP  (cytosol)
   Genes: ACR54_RS16395 and ACR54_RS20915 and ACR54_RS20875 and ACR54_RS16375

10. (3R)-3-Hydroxybutanoyl-[acyl-carrier protein]:NADP+ oxidoreductase, EC 1.1.1.100, 2.3.1.85, 2.3.1.86
   NADP + (R)-3-Hydroxybutanoyl-[acyl-carrier protein] ⇌ NADPH + Acetoacetyl-ACP  (cytosol)
   Genes: ACR54_RS08605 and ACR54_RS08315 and ACR54_RS08320 and ACR54_RS04245 and ACR54_RS16385 and ACR54_RS15765 and ACR54_RS21955 and ACR54_RS04910 and ACR54_RS22970 and ACR54_RS12400 and ACR54_RS19705 and ACR54_RS05515 and ACR54_RS08785 and ACR54_RS03250 and ACR54_RS04915 and ACR54_RS03415 and ACR54_RS18555 and ACR54_RS06340 and ACR54_RS04255 and ACR54_RS18795 and ACR54_RS06480 and ACR54_RS02935 and ACR54_RS02885 and ACR54_RS02910

11. fatty-acyl-ACP synthase (n-C14:0ACP), mitochondrial
   H2O + 2 NADP + CO2 + Myristoyl-ACP + ACP → 2 NADPH + 2 H+ + Dodecanoyl-ACP + Malonyl-acyl-carrierprotein-  (cytosol)

12. dodecanoyl-[acyl-carrier-protein]:malonyl-[acyl-carrier-protein] C-acyltransferase (decarboxylating), EC 2.3.1.179, 2.3.1.180, 2.3.1.41
   Dodecanoyl-ACP + Malonyl-acyl-carrierprotein- → CO2 + 3-oxotetradecanoyl-acp + ACP  (cytosol)
   Genes: ACR54_RS16395 and ACR54_RS16375 and ACR54_RS20915 and ACR54_RS20875

13. (3R)-3-Hydroxytetradecanoyl-[acyl-carrier-protein]:NADP+ oxidoreductase, EC 1.1.1.100, 2.3.1.85, 2.3.1.86
   NADP + HMA ⇌ NADPH + 3-oxotetradecanoyl-acp  (cytosol)
   Genes: ACR54_RS08605 and ACR54_RS08315 and ACR54_RS08320 and ACR54_RS04245 and ACR54_RS16385 and ACR54_RS15765 and ACR54_RS21955 and ACR54_RS04910 and ACR54_RS22970 and ACR54_RS12400 and ACR54_RS19705 and ACR54_RS05515 and ACR54_RS08785 and ACR54_RS03250 and ACR54_RS04915 and ACR54_RS03415 and ACR54_RS18555 and ACR54_RS06340 and ACR54_RS04255 and ACR54_RS18795 and ACR54_RS06480 and ACR54_RS02935 and ACR54_RS02885 and ACR54_RS02910

14. Decanoyl-[acyl-carrier protein]:malonyl-[acyl-carrier-protein] C-acyltransferase (decarboxylating), EC 2.3.1.179, 2.3.1.180, 2.3.1.41
   Decanoyl-ACP + Malonyl-acyl-carrierprotein- → CO2 + 3-oxododecanoyl-acp + ACP  (cytosol)
   Genes: ACR54_RS16395 and ACR54_RS20915 and ACR54_RS20875 and ACR54_RS16375

15. (3R)-3-Hydroxydodecanoyl-[acyl-carrier-protein]:NADP+ oxidoreductase, EC 1.1.1.100, 2.3.1.85, 2.3.1.86
   NADP + D-3-Hydroxydodecanoyl-[acp] ⇌ NADPH + 3-oxododecanoyl-acp  (cytosol)
   Genes: ACR54_RS08605 and ACR54_RS08315 and ACR54_RS08320 and ACR54_RS16385 and ACR54_RS04245 and ACR54_RS15765 and ACR54_RS21955 and ACR54_RS04910 and ACR54_RS22970 and ACR54_RS12400 and ACR54_RS19705 and ACR54_RS05515 and ACR54_RS08785 and ACR54_RS03250 and ACR54_RS04915 and ACR54_RS03415 and ACR54_RS18555 and ACR54_RS06340 and ACR54_RS04255 and ACR54_RS18795 and ACR54_RS06480 and ACR54_RS02935 and ACR54_RS02885 and ACR54_RS02910

16. Tetradecanoyl-[acyl-carrier protein]:malonyl-[acyl-carrier-protein] C-acyltransferase (decarboxylating), EC 2.3.1.179, 2.3.1.180, 2.3.1.41
   Myristoyl-ACP + Malonyl-acyl-carrierprotein- → CO2 + 3-oxohexadecanoyl-acp + ACP  (cytosol)
   Genes: ACR54_RS16395 and ACR54_RS16375 and ACR54_RS20915 and ACR54_RS20875

17. (3R)-3-Hydroxypalmitoyl-[acyl-carrier-protein]:NADP+ oxidoreductase, EC 1.1.1.100, 2.3.1.85, 2.3.1.86
   NADP + R-3-hydroxypalmitoyl-acyl-carrierprotein- ⇌ NADPH + 3-oxohexadecanoyl-acp  (cytosol)
   Genes: ACR54_RS08605 and ACR54_RS08320 and ACR54_RS16385 and ACR54_RS08315 and ACR54_RS04245 and ACR54_RS15765 and ACR54_RS21955 and ACR54_RS04910 and ACR54_RS22970 and ACR54_RS12400 and ACR54_RS19705 and ACR54_RS05515 and ACR54_RS08785 and ACR54_RS03250 and ACR54_RS04915 and ACR54_RS03415 and ACR54_RS18555 and ACR54_RS06340 and ACR54_RS04255 and ACR54_RS18795 and ACR54_RS06480 and ACR54_RS02935 and ACR54_RS02885 and ACR54_RS02910

18. Octanoyl-[acyl-carrier protein]:malonyl-[acyl-carrier-protein] C-acyltransferase (decarboxylating), EC 2.3.1.179, 2.3.1.180, 2.3.1.41
   Octanoyl-ACP + Malonyl-acyl-carrierprotein- → CO2 + 3-oxodecanoyl-acp + ACP  (cytosol)
   Genes: ACR54_RS16395 and ACR54_RS20915 and ACR54_RS20875 and ACR54_RS16375

19. (3R)-3-Hydroxydecanoyl-[acyl-carrier-protein]:NADP+ oxidoreductase, EC 1.1.1.100, 2.3.1.85, 2.3.1.86
   NADP + (R)-3-Hydroxydecanoyl-[acyl-carrier protein] ⇌ NADPH + H+ + 3-oxodecanoyl-acp  (cytosol)
   Genes: ACR54_RS08605 and ACR54_RS08315 and ACR54_RS08320 and ACR54_RS04245 and ACR54_RS16385 and ACR54_RS15765 and ACR54_RS21955 and ACR54_RS04910 and ACR54_RS22970 and ACR54_RS12400 and ACR54_RS19705 and ACR54_RS05515 and ACR54_RS08785 and ACR54_RS03250 and ACR54_RS04915 and ACR54_RS03415 and ACR54_RS18555 and ACR54_RS06340 and ACR54_RS04255 and ACR54_RS18795 and ACR54_RS06480 and ACR54_RS02935 and ACR54_RS02885 and ACR54_RS02910

20. biotin-carboxyl-carrier-protein:carbon-dioxide ligase (ADP-forming), EC 6.3.4.14
   ATP + H2CO3 + Holo-[carboxylase] ⇌ ADP + Phosphate + H+ + Carboxybiotin-carboxyl-carrier protein  (cytosol)
   Genes: ACR54_RS20410 and ACR54_RS20415

21. Dodecanoyl-[acyl-carrier protein]:malonyl-CoA C-acyltransferase(decarboxylating, oxoacyl- and enoyl-reducing), EC 1.3.1.9, 2.3.1.86
   NADH + 2 H+ + (2E)-Dodecenoyl-[acp] → NAD + Dodecanoyl-ACP  (cytosol)
   Genes: ACR54_RS07450 and ACR54_RS19945

22. Tetradecanoyl-[acyl-carrier protein]:malonyl-CoA C-acyltransferase(decarboxylating, oxoacyl- and enoyl-reducing and thioester-hydrolysing), EC 1.3.1.10, 2.3.1.85
   NADPH + 2 H+ + (2E)-Tetradecenoyl-[acp] → NADP + Myristoyl-ACP  (cytosol)
   Genes: ACR54_RS03030

23. Decanoyl-[acyl-carrier protein]:malonyl-CoA C-acyltransferase(decarboxylating, oxoacyl- and enoyl-reducing), EC 1.3.1.9, 2.3.1.86
   NADH + 2 H+ + (2E)-Decenoyl-[acp] → NAD + Decanoyl-ACP  (cytosol)
   Genes: ACR54_RS07450 and ACR54_RS19945

24. Decanoyl-[acyl-carrier protein]:malonyl-CoA C-acyltransferase(decarboxylating, oxoacyl- and enoyl-reducing and thioester-hydrolysing), EC 1.3.1.10, 2.3.1.85
   NADPH + 2 H+ + (2E)-Decenoyl-[acp] → NADP + Decanoyl-ACP  (cytosol)
   Genes: ACR54_RS03030

25. Butyryl-[acyl-carrier protein]:malonyl-CoA C-acyltransferase(decarboxylating, oxoacyl- and enoyl-reducing), EC 1.3.1.9, 2.3.1.86
   NADH + 2 H+ + But-2-enoyl-[acyl-carrier protein] → NAD + Butyryl-ACP  (cytosol)
   Genes: ACR54_RS07450 and ACR54_RS19945

26. rxn07579, EC 1.3.1.-, 1.3.1.9
   NADH + H+ + (2E)-Octadecenoyl-[acp] ⇌ NAD + Stearoyl-[acyl-carrier protein]  (cytosol)
   Genes: ACR54_RS07450 and ACR54_RS19945

27. fatty-acid--CoA ligase (hexadecenoate), peroxisomal
   ATP + CoA + hexadecenoate → PPi + AMP + Hexadecenoyl-CoA  (cytosol)
   Genes: ACR54_RS11755 and ACR54_RS19440 and ACR54_RS06870 and ACR54_RS18390 and ACR54_RS01115 and ACR54_RS06190 and ACR54_RS11690 and ACR54_RS18800

28. Hexanoyl-[acyl-carrier protein]:oxoacyl- and enoyl-reducing and thioester-hydrolysing), EC 1.3.1.10, 1.3.1.39, 2.3.1.85
   NADPH + H+ + (2E)-Hexenoyl-[acp] → NADP + Hexanoyl-ACP  (cytosol)
   Genes: ACR54_RS03030

29. Octanoyl-[acyl-carrier protein]:malonyl-CoA C-acyltransferase(decarboxylating, oxoacyl- and enoyl-reducing), EC 1.3.1.9, 2.3.1.86
   NADH + H+ + (2E)-Octenoyl-[acp] → NAD + Octanoyl-ACP  (cytosol)
   Genes: ACR54_RS07450 and ACR54_RS19945

30. Palmitate:CoA ligase (AMP-forming), EC 6.2.1.3
   ATP + CoA + Palmitate → PPi + AMP + H+ + Palmitoyl-CoA  (cytosol)
   Genes: ACR54_RS11755 and ACR54_RS19440 and ACR54_RS06870 and ACR54_RS18390 and ACR54_RS01115 and ACR54_RS06190 and ACR54_RS11690 and ACR54_RS18800

31. Hexadecanoyl-[acyl-carrier protein:malonyl-CoA C-acyltransferase(decarboxylating, oxoacyl- and enoyl-reducing and thioester-hydrolysing), EC 1.3.1.10, 2.3.1.85
   NADPH + H+ + (2E)-Hexadecenoyl-[acp] → NADP + hexadecanoyl-acp  (cytosol)
   Genes: ACR54_RS03030

32. Dodecanoyl-[acyl-carrier protein]: malonyl-CoA C-acyltransferase(decarboxylating, oxoacyl- and enoyl-reducing and thioester-hydrolysing), EC 1.3.1.10, 1.3.1.39, 2.3.1.85
   NADPH + 2 H+ + (2E)-Dodecenoyl-[acp] → NADP + Dodecanoyl-ACP  (cytosol)
   Genes: ACR54_RS03030

33. Hexadecanoyl-[acyl-carrier protein]:malonyl-CoA C-acyltransferase(decarboxylating, oxoacyl- and enoyl-reducing), EC 1.3.1.9, 2.3.1.86
   NADH + H+ + (2E)-Hexadecenoyl-[acp] → NAD + hexadecanoyl-acp  (cytosol)
   Genes: ACR54_RS07450 and ACR54_RS19945

34. Tetradecanoyl-[acyl-carrier protein]:malonyl-CoA C-acyltransferase(decarboxylating, oxoacyl- and enoyl-reducing), EC 1.3.1.9, 2.3.1.86
   NADH + 2 H+ + (2E)-Tetradecenoyl-[acp] → NAD + Myristoyl-ACP  (cytosol)
   Genes: ACR54_RS07450 and ACR54_RS19945

35. Octanoyl-[acyl-carrier protein]:malonyl-CoA C-acyltransferase(decarboxylating, oxoacyl- and enoyl-reducing and thioester-hydrolysing), EC 1.3.1.10, 1.3.1.39, 2.3.1.85
   NADPH + H+ + (2E)-Octenoyl-[acp] → NADP + Octanoyl-ACP  (cytosol)
   Genes: ACR54_RS03030

36. Hexanoyl-[acyl-carrier protein]:malonyl-CoA C-acyltransferase(decarboxylating, oxoacyl- and enoyl-reducing), EC 1.3.1.9, 2.3.1.86
   NADH + H+ + (2E)-Hexenoyl-[acp] → NAD + Hexanoyl-ACP  (cytosol)
   Genes: ACR54_RS07450 and ACR54_RS19945

Subsystem: Fatty acid biosynthesis